iteration3_140423_iDMisotopomer_Toya2010comparison_PGI (dmccloskey/SBaaS): Anaplerotic Reactions
Organism: Escherichia coli str. K-12 substr. MG1655
8 reactions and 10 genes.

1. Isocitrate lyase, EC 4.1.3.1
   Isocitrate => Succinate + Glyoxylate  (cytoplasm)
   Genes: aceA

2. malate synthase, EC 2.3.3.9
   H2O + Glyoxylate + Acetyl-CoA => CoA + L-Malate + H+  (cytoplasm)
   Genes: aceB or glcB

3. malic enzyme (NAD), EC 1.1.1.38, 1.1.1.39
   L-Malate + NAD+ => NADH + CO2 + Pyruvate  (cytoplasm)
   Genes: maeA

4. malic enzyme (NADP), EC 1.1.1.40
   L-Malate + NADP+ => NADPH + Pyruvate + CO2  (cytoplasm)
   Genes: maeB

5. inorganic diphosphatase, EC 3.6.1.1
   Diphosphate + H2O => 2 Phosphate + H+  (cytoplasm)
   Genes: umpG or ppa or ppx

6. inorganic triphosphatase, EC 3.6.1.25
   H2O + Inorganic triphosphate => H+ + Phosphate + Diphosphate  (cytoplasm)
   Genes: ppx or umpG

7. phosphoenolpyruvate carboxylase, EC 4.1.1.31
   H2O + Phosphoenolpyruvate + CO2 => Oxaloacetate + H+ + Phosphate  (cytoplasm)
   Genes: ppc

8. phosphoenolpyruvate carboxykinase, EC 4.1.1.49
   ATP + Oxaloacetate => CO2 + ADP + Phosphoenolpyruvate  (cytoplasm)
   Genes: pck